Sulfur cycle - Shewanella alkalitolerans
KEGG pathway shns01320
Organism: Shewanella alkalitolerans (Prokaryotes > Bacteria > other Gammaproteobacteria > Shewanella)
Genes are placed on KEGG's reference pathway by orthology. The organism may not use every step.
Class: Pathway map

Assimilatory sulfate reduction, sulfate => H2S (module M00176, complete in this genome)
(1) Sulfate => Adenylyl sulfate. ATP + Sulfate <=> Diphosphate + Adenylyl sulfate (R00529, EC 2.7.7.4). Catalysed by sulfate adenylyltransferase subunit 1: cysN (K0J45_07025); sulfate adenylyltransferase subunit 2: cysD (K0J45_07020).
(2) Adenylyl sulfate => 3'-Phosphoadenylyl sulfate. ATP + Adenylyl sulfate <=> ADP + 3'-Phosphoadenylyl sulfate (R00509, EC 2.7.1.25). Catalysed by adenylylsulfate kinase: cysC (K0J45_07035).
(3) 3'-Phosphoadenylyl sulfate => Sulfite. Thioredoxin + 3'-Phosphoadenylyl sulfate <=> Thioredoxin disulfide + Sulfite + Adenosine 3',5'-bisphosphate (R02021, EC 1.8.4.8). Catalysed by phosphoadenosine phosphosulfate reductase: K0J45_03405.
(4) Sulfite => Hydrogen sulfide. Hydrogen sulfide + 3 NADP+ + 3 H2O <=> Sulfite + 3 NADPH + 3 H+ (R00858, EC 1.8.1.2). Catalysed by sulfite reductase (NADPH) flavoprotein alpha-component: K0J45_03395; sulfite reductase (NADPH) hemoprotein beta-component: cysI (K0J45_03400).

Further reactions
- Thiosulfate => Tetrathionate. 2 Thiosulfate + 2 Ferricytochrome c <=> Tetrathionate + 2 Ferrocytochrome c (R00029, EC 1.8.2.2). Catalysed by thiosulfate dehydrogenase: K0J45_02670.
- Hydrogen sulfide => L-Cysteine. O-Acetyl-L-serine + Hydrogen sulfide <=> L-Cysteine + Acetate (R00897, EC 2.5.1.47). Catalysed by cysteine synthase: cysK (K0J45_12265).
- Links Tetrathionate and Thiosulfate. Tetrathionate + 2 e- <=> 2 Thiosulfate (R10150). Catalysed by tetrathionate reductase subunit A: ttrA (K0J45_01285), ttrA (K0J45_16640); tetrathionate reductase subunit B: K0J45_01280, K0J45_16645.

Modules complete in this genome
- Cysteine biosynthesis, serine => cysteine (M00021)
- Assimilatory sulfate reduction, sulfate => H2S (M00176)
